One subsystem of Ricinus_communis_SEED_model (dengxiao01/model_contorl), a genome-scale metabolic model of Ricinus communis: 248 reactions and 50 genes.
The model file names no subsystems; reactions are grouped by the subsystem or pathway that their identifiers have in BiGG, VMH, KEGG or MetaCyc, so a group may be only a fragment of its pathway.

reaction | equation | compartment | EC | gene rule | PMID
Potassium uptake | K+ [extracellular_0] <=> K+ [cytosol_0] | several | 1.A.1.-.- | unknown gene | -
Glycine transporter | Glycine [stroma_0] <=> Glycine [cytosol_0] | several | - | unknown gene | -
Glycine transporter | Glycine [mitochondria_0] <=> Glycine [cytosol_0] | several | - | unknown gene | -
Glycine transporter | Glycine [peroxisome_0] <=> Glycine [cytosol_0] | several | - | unknown gene | -
Asparagine uptake | L-Asparagine [stroma_0] <=> L-Asparagine [cytosol_0] | several | - | unknown gene | -
Asparagine uptake | L-Asparagine [mitochondria_0] <=> L-Asparagine [cytosol_0] | several | - | unknown gene | -
Asparagine uptake | L-Asparagine [peroxisome_0] <=> L-Asparagine [cytosol_0] | several | - | unknown gene | -
tryptophan uptake | L-Tryptophan [stroma_0] <=> L-Tryptophan [cytosol_0] | several | - | unknown gene | -
tryptophan uptake | L-Tryptophan [mitochondria_0] <=> L-Tryptophan [cytosol_0] | several | - | unknown gene | -
tryptophan uptake | L-Tryptophan [peroxisome_0] <=> L-Tryptophan [cytosol_0] | several | - | unknown gene | -
Riboflavin permease | Riboflavin [stroma_0] <=> Riboflavin [cytosol_0] | several | - | unknown gene | -
Riboflavin permease | Riboflavin [mitochondria_0] <=> Riboflavin [cytosol_0] | several | - | unknown gene | -
sulfate permease | Sulfate [extracellular_0] <=> Sulfate [cytosol_0] | several | - | unknown gene | -
sulfate permease | Sulfate [stroma_0] <=> Sulfate [cytosol_0] | several | - | unknown gene | -
sulfate permease | Sulfate [vacuole_0] <=> Sulfate [cytosol_0] | several | - | unknown gene | -
Branched chain amino acid:H+ symporter (Valine) | L-Valine [stroma_0] <=> L-Valine [cytosol_0] | several | - | unknown gene | -
Branched chain amino acid:H+ symporter (Valine) | L-Valine [mitochondria_0] <=> L-Valine [cytosol_0] | several | - | unknown gene | -
Branched chain amino acid:H+ symporter (Valine) | L-Valine [peroxisome_0] <=> L-Valine [cytosol_0] | several | - | unknown gene | -
H2Ot5 | H2O [extracellular_0] <=> H2O [cytosol_0] | several | - | unknown gene | -
H2Ot5 | H2O [stroma_0] <=> H2O [cytosol_0] | several | - | unknown gene | -
H2Ot5 | H2O [mitochondria_0] <=> H2O [cytosol_0] | several | - | unknown gene | -
H2Ot5 | H2O [vacuole_0] <=> H2O [cytosol_0] | several | - | unknown gene | -
H2Ot5 | H2O [peroxisome_0] <=> H2O [cytosol_0] | several | - | unknown gene | -
CO2 transporter via diffusion | CO2 [extracellular_0] <=> CO2 [cytosol_0] | several | - | unknown gene | -
CO2 transporter via diffusion d0 | CO2 [stroma_0] <=> CO2 [cytosol_0] | several | - | unknown gene | -
CO2 transporter via diffusion m0 | CO2 [mitochondria_0] <=> CO2 [cytosol_0] | several | - | unknown gene | -
O2 transport via diffusion | O2 [extracellular_0] <=> O2 [cytosol_0] | several | - | unknown gene | -
O2 transport via diffusion | O2 [stroma_0] <=> O2 [cytosol_0] | several | - | unknown gene | -
O2 transport via diffusion | O2 [mitochondria_0] <=> O2 [cytosol_0] | several | - | unknown gene | -
O2 transport via diffusion | O2 [peroxisome_0] <=> O2 [cytosol_0] | several | - | unknown gene | -
Urea transport via facilitate diffusion | Urea [extracellular_0] <=> Urea [cytosol_0] | several | - | unknown gene | -
Urea transport via facilitate diffusion | Urea [stroma_0] <=> Urea [cytosol_0] | several | - | unknown gene | -
Urea transport via facilitate diffusion | Urea [mitochondria_0] <=> Urea [cytosol_0] | several | - | unknown gene | -
L-arginine transport via diffusion (extracellular to periplasm) | L-Arginine [stroma_0] <=> L-Arginine [cytosol_0] | several | - | unknown gene | -
L-arginine transport via diffusion (extracellular to periplasm) | L-Arginine [mitochondria_0] <=> L-Arginine [cytosol_0] | several | - | unknown gene | -
L-arginine transport via diffusion (extracellular to periplasm) | L-Arginine [peroxisome_0] <=> L-Arginine [cytosol_0] | several | - | unknown gene | -
Chlorideproton antiport | H+ [extracellular_0] + 2 Cl- [cytosol_0] <=> H+ [cytosol_0] + 2 Cl- [extracellular_0] | several | - | unknown gene | -
CMP transport via diffusion (extracellular to periplasm) | CMP [stroma_0] <=> CMP [cytosol_0] | several | - | unknown gene | -
CMP transport via diffusion (extracellular to periplasm) | CMP [mitochondria_0] <=> CMP [cytosol_0] | several | - | unknown gene | -
CMP transport via diffusion (extracellular to periplasm) | CMP [vacuole_0] <=> CMP [cytosol_0] | several | - | unknown gene | -
L-cysteine transport via diffusion (extracellular to periplasm) | L-Cysteine [stroma_0] <=> L-Cysteine [cytosol_0] | several | - | unknown gene | -
L-cysteine transport via diffusion (extracellular to periplasm) | L-Cysteine [mitochondria_0] <=> L-Cysteine [cytosol_0] | several | - | unknown gene | -
formate transport via diffusion (extracellular to periplasm) | Formate [stroma_0] <=> Formate [cytosol_0] | several | - | unknown gene | -
formate transport via diffusion (extracellular to periplasm) | Formate [mitochondria_0] <=> Formate [cytosol_0] | several | - | unknown gene | -
formate transport via diffusion (extracellular to periplasm) | Formate [vacuole_0] <=> Formate [cytosol_0] | several | - | unknown gene | -
formate transport via diffusion (extracellular to periplasm) | Formate [peroxisome_0] <=> Formate [cytosol_0] | several | - | unknown gene | -
L-glutamate transport via diffusion (extracellular to periplasm) | L-Glutamate [stroma_0] <=> L-Glutamate [cytosol_0] | several | - | unknown gene | -
L-glutamate transport via diffusion (extracellular to periplasm) | L-Glutamate [mitochondria_0] <=> L-Glutamate [cytosol_0] | several | - | unknown gene | -
L-glutamate transport via diffusion (extracellular to periplasm) | L-Glutamate [peroxisome_0] <=> L-Glutamate [cytosol_0] | several | - | unknown gene | -
GTP transport via diffusion (extracellular to periplasm) | GTP [stroma_0] <=> GTP [cytosol_0] | several | - | unknown gene | -
GTP transport via diffusion (extracellular to periplasm) | GTP [mitochondria_0] <=> GTP [cytosol_0] | several | - | unknown gene | -
GTP transport via diffusion (extracellular to periplasm) | GTP [vacuole_0] <=> GTP [cytosol_0] | several | - | unknown gene | -
h2s transport (periplasm) | H2S [stroma_0] <=> H2S [cytosol_0] | several | - | unknown gene | -
h2s transport (periplasm) | H2S [mitochondria_0] <=> H2S [cytosol_0] | several | - | unknown gene | -
Hexadecanoate transport via facilitated irreversible diffusion (extracellular to periplasm) | Palmitate [stroma_0] <=> Palmitate [cytosol_0] | several | - | unknown gene | -
L-histidine transport via diffusion (extracellular to periplasm) | L-Histidine [stroma_0] <=> L-Histidine [cytosol_0] | several | - | unknown gene | -
L-histidine transport via diffusion (extracellular to periplasm) | L-Histidine [mitochondria_0] <=> L-Histidine [cytosol_0] | several | - | unknown gene | -
L-histidine transport via diffusion (extracellular to periplasm) | L-Histidine [peroxisome_0] <=> L-Histidine [cytosol_0] | several | - | unknown gene | -
proton transport via diffusion (extracellular to periplasm) | H+ [extracellular_0] <=> H+ [cytosol_0] | several | - | unknown gene | -
proton transport via diffusion (extracellular to periplasm) | H+ [stroma_0] <=> H+ [cytosol_0] | several | - | unknown gene | -
proton transport via diffusion (extracellular to periplasm) | H+ [mitochondria_0] <=> H+ [cytosol_0] | several | - | unknown gene | -
proton transport via diffusion (extracellular to periplasm) | H+ [vacuole_0] <=> H+ [cytosol_0] | several | - | unknown gene | -
L-isoleucine transport via diffusion (extracellular to periplasm) | L-Isoleucine [stroma_0] <=> L-Isoleucine [cytosol_0] | several | - | unknown gene | -
L-isoleucine transport via diffusion (extracellular to periplasm) | L-Isoleucine [mitochondria_0] <=> L-Isoleucine [cytosol_0] | several | - | unknown gene | -
L-isoleucine transport via diffusion (extracellular to periplasm) | L-Isoleucine [peroxisome_0] <=> L-Isoleucine [cytosol_0] | several | - | unknown gene | -
IMP transport via diffusion (extracellular to periplasm) | IMP [stroma_0] <=> IMP [cytosol_0] | several | - | unknown gene | -
L-leucine transport via diffusion (extracellular to periplasm) | L-Leucine [stroma_0] <=> L-Leucine [cytosol_0] | several | - | unknown gene | -
L-leucine transport via diffusion (extracellular to periplasm) | L-Leucine [mitochondria_0] <=> L-Leucine [cytosol_0] | several | - | unknown gene | -
L-leucine transport via diffusion (extracellular to periplasm) | L-Leucine [peroxisome_0] <=> L-Leucine [cytosol_0] | several | - | unknown gene | -
L-lysine transport via diffusion (extracellular to periplasm) | L-Lysine [stroma_0] <=> L-Lysine [cytosol_0] | several | - | unknown gene | -
L-lysine transport via diffusion (extracellular to periplasm) | L-Lysine [mitochondria_0] <=> L-Lysine [cytosol_0] | several | - | unknown gene | -
L-lysine transport via diffusion (extracellular to periplasm) | L-Lysine [peroxisome_0] <=> L-Lysine [cytosol_0] | several | - | unknown gene | -
L-methionine transport via diffusion (extracellular to periplasm) | L-Methionine [stroma_0] <=> L-Methionine [cytosol_0] | several | - | unknown gene | -
L-methionine transport via diffusion (extracellular to periplasm) | L-Methionine [mitochondria_0] <=> L-Methionine [cytosol_0] | several | - | unknown gene | -
L-methionine transport via diffusion (extracellular to periplasm) | L-Methionine [peroxisome_0] <=> L-Methionine [cytosol_0] | several | - | unknown gene | -
nitrite transport via diffusion (extracellular to periplasm) | Nitrite [extracellular_0] <=> Nitrite [cytosol_0] | several | - | unknown gene | -
nitrite transport via diffusion (extracellular to periplasm) | Nitrite [stroma_0] <=> Nitrite [cytosol_0] | several | - | unknown gene | -
nitrite transport via diffusion (extracellular to periplasm) | Nitrite [mitochondria_0] <=> Nitrite [cytosol_0] | several | - | unknown gene | -
nitrate transport via diffusion (extracellular to periplasm) | Nitrate [extracellular_0] <=> Nitrate [cytosol_0] | several | - | unknown gene | -
nitrate transport via diffusion (extracellular to periplasm) | Nitrate [stroma_0] <=> Nitrate [cytosol_0] | several | - | unknown gene | -
nitrate transport via diffusion (extracellular to periplasm) | Nitrate [mitochondria_0] <=> Nitrate [cytosol_0] | several | - | unknown gene | -
Octadecanoate transport via facilitated irreversible diffusion (extracellular to periplasm) | ocdca [stroma_0] <=> ocdca [cytosol_0] | several | - | unknown gene | -
ornithine transport via diffusion (extracellular to periplasm) | Ornithine [cytosol_0] <=> Ornithine [stroma_0] | several | - | unknown gene | -
ornithine transport via diffusion (extracellular to periplasm) | Ornithine [cytosol_0] <=> Ornithine [mitochondria_0] | several | - | unknown gene | -
ornithine transport via diffusion (extracellular to periplasm) | Ornithine [cytosol_0] <=> Ornithine [peroxisome_0] | several | - | unknown gene | -
Orotate transport via diffusion (extracellular to periplasm) | Orotate [mitochondria_0] <=> Orotate [cytosol_0] | several | - | unknown gene | -
L-phenylalanine transport via diffusion (extracellular to periplasm) | L-Phenylalanine [stroma_0] <=> L-Phenylalanine [cytosol_0] | several | - | unknown gene | -
L-phenylalanine transport via diffusion (extracellular to periplasm) | L-Phenylalanine [mitochondria_0] <=> L-Phenylalanine [cytosol_0] | several | - | unknown gene | -
L-phenylalanine transport via diffusion (extracellular to periplasm) | L-Phenylalanine [peroxisome_0] <=> L-Phenylalanine [cytosol_0] | several | - | unknown gene | -
phosphate transport via diffusion (extracellular to periplasm) | Phosphate [extracellular_0] <=> Phosphate [cytosol_0] | several | - | unknown gene | -
phosphate transport via diffusion (extracellular to periplasm) | Phosphate [stroma_0] <=> Phosphate [cytosol_0] | several | - | unknown gene | -
phosphate transport via diffusion (extracellular to periplasm) | Phosphate [mitochondria_0] <=> Phosphate [cytosol_0] | several | - | unknown gene | -
L-proline transport via diffusion (extracellular to periplasm) | L-Proline [stroma_0] <=> L-Proline [cytosol_0] | several | - | unknown gene | -
L-proline transport via diffusion (extracellular to periplasm) | L-Proline [mitochondria_0] <=> L-Proline [cytosol_0] | several | - | unknown gene | -
L-proline transport via diffusion (extracellular to periplasm) | L-Proline [peroxisome_0] <=> L-Proline [cytosol_0] | several | - | unknown gene | -
L-serine transport via diffusion (extracellular to periplasm) | L-Serine [stroma_0] <=> L-Serine [cytosol_0] | several | - | unknown gene | -
L-serine transport via diffusion (extracellular to periplasm) | L-Serine [mitochondria_0] <=> L-Serine [cytosol_0] | several | - | unknown gene | -
L-serine transport via diffusion (extracellular to periplasm) | L-Serine [peroxisome_0] <=> L-Serine [cytosol_0] | several | - | unknown gene | -
sucrose transport transport via diffusion (extracellular to periplasm) | Sucrose [extracellular_0] <=> Sucrose [cytosol_0] | several | - | unknown gene | -
sucrose transport transport via diffusion (extracellular to periplasm) | Sucrose [stroma_0] <=> Sucrose [cytosol_0] | several | - | unknown gene | -
sucrose transport transport via diffusion (extracellular to periplasm) | Sucrose [vacuole_0] <=> Sucrose [cytosol_0] | several | - | unknown gene | -
Thiamine transport via diffusion (extracellular to periplasm) | Thiamin [stroma_0] <=> Thiamin [cytosol_0] | several | - | unknown gene | -
L-threonine transport via diffusion (extracellular to periplasm) | L-Threonine [stroma_0] <=> L-Threonine [cytosol_0] | several | - | unknown gene | -
L-threonine transport via diffusion (extracellular to periplasm) | L-Threonine [mitochondria_0] <=> L-Threonine [cytosol_0] | several | - | unknown gene | -
L-threonine transport via diffusion (extracellular to periplasm) | L-Threonine [peroxisome_0] <=> L-Threonine [cytosol_0] | several | - | unknown gene | -
L-tyrosine transport via diffusion (extracellular to periplasm) | L-Tyrosine [stroma_0] <=> L-Tyrosine [cytosol_0] | several | - | unknown gene | -
L-tyrosine transport via diffusion (extracellular to periplasm) | L-Tyrosine [mitochondria_0] <=> L-Tyrosine [cytosol_0] | several | - | unknown gene | -
L-tyrosine transport via diffusion (extracellular to periplasm) | L-Tyrosine [peroxisome_0] <=> L-Tyrosine [cytosol_0] | several | - | unknown gene | -
uracil transport via diffusion (extracellular to periplasm) | Uracil [stroma_0] <=> Uracil [cytosol_0] | several | - | unknown gene | -
dTTP reversible uniport | TTP [stroma_0] <=> TTP [cytosol_0] | several | - | unknown gene | -
dTTP reversible uniport | TTP [mitochondria_0] <=> TTP [cytosol_0] | several | - | unknown gene | -
dTTP reversible uniport | TTP [vacuole_0] <=> TTP [cytosol_0] | several | - | unknown gene | -
Transport of tetrahydrofolate mitochondrial d0 | Tetrahydrofolate [stroma_0] <=> Tetrahydrofolate [cytosol_0] | several | - | 29844.m003269 or 29634.m002064 | -
Transport of tetrahydrofolate mitochondrial m0 | Tetrahydrofolate [mitochondria_0] <=> Tetrahydrofolate [cytosol_0] | several | - | 29844.m003269 or 29634.m002064 | -
Transport of tetrahydrofolate mitochondrial v0 | Tetrahydrofolate [vacuole_0] <=> Tetrahydrofolate [cytosol_0] | several | - | 29844.m003269 or 29634.m002064 | -
Transport of pyruvate mitochondrial m0 | Pyruvate [mitochondria_0] + H+ [mitochondria_0] <=> Pyruvate [cytosol_0] + H+ [cytosol_0] | several | - | 30147.m013767 | -
NH3 mitochondrial transport | NH3 [extracellular_0] <=> NH3 [cytosol_0] | several | - | unknown gene | -
NH3 mitochondrial transport | NH3 [stroma_0] <=> NH3 [cytosol_0] | several | - | unknown gene | -
NH3 mitochondrial transport | NH3 [mitochondria_0] <=> NH3 [cytosol_0] | several | - | unknown gene | -
Tricarboxylate transport protein d0 | Citrate [stroma_0] + Isocitrate [cytosol_0] <=> Citrate [cytosol_0] + Isocitrate [stroma_0] | several | - | unknown gene | -
Tricarboxylate transport protein m0 | Citrate [mitochondria_0] + Isocitrate [cytosol_0] <=> Citrate [cytosol_0] + Isocitrate [mitochondria_0] | several | - | unknown gene | -
Tricarboxylate transport protein x0 | Citrate [peroxisome_0] + Isocitrate [cytosol_0] <=> Citrate [cytosol_0] + Isocitrate [peroxisome_0] | several | - | unknown gene | -
S-Adenosyl-L-methionine reversible transport, mitochondrial | S-Adenosyl-L-methionine [stroma_0] <=> S-Adenosyl-L-methionine [cytosol_0] | several | - | unknown gene | -
S-Adenosyl-L-methionine reversible transport, mitochondrial | S-Adenosyl-L-methionine [mitochondria_0] <=> S-Adenosyl-L-methionine [cytosol_0] | several | - | unknown gene | -
Transport of S adenosyl L homocysteine mitochondrial d0 | S-Adenosyl-homocysteine [stroma_0] <=> S-Adenosyl-homocysteine [cytosol_0] | several | - | unknown gene | -
Transport of S adenosyl L homocysteine mitochondrial m0 | S-Adenosyl-homocysteine [mitochondria_0] <=> S-Adenosyl-homocysteine [cytosol_0] | several | - | unknown gene | -
4-Hydroxybenzoate mitochondrial transport | 4-Hydroxybenzoate [mitochondria_0] <=> 4-Hydroxybenzoate [cytosol_0] | several | - | unknown gene | -
4-Aminobenzoate mitochondrial transport via diffusion | ABEE [stroma_0] <=> ABEE [cytosol_0] | several | - | unknown gene | -
4-Aminobenzoate mitochondrial transport via diffusion | ABEE [mitochondria_0] <=> ABEE [cytosol_0] | several | - | unknown gene | -
(S)-Dihydrooroate nuclear transport | S-Dihydroorotate [stroma_0] <=> S-Dihydroorotate [cytosol_0] | several | - | unknown gene | -
(S)-Dihydrooroate nuclear transport | S-Dihydroorotate [mitochondria_0] <=> S-Dihydroorotate [cytosol_0] | several | - | unknown gene | -
glyoxylate transport, peroxisomal | Glyoxalate [stroma_0] <=> Glyoxalate [cytosol_0] | several | - | unknown gene | -
glyoxylate transport, peroxisomal | Glyoxalate [mitochondria_0] <=> Glyoxalate [cytosol_0] | several | - | unknown gene | -
glyoxylate transport, peroxisomal | Glyoxalate [peroxisome_0] <=> Glyoxalate [cytosol_0] | several | - | unknown gene | -
CO transporter via diffusion | CO [extracellular_0] <=> CO [cytosol_0] | several | - | unknown gene | -
CO transporter via diffusion | CO [stroma_0] <=> CO [cytosol_0] | several | - | unknown gene | -
CO transporter via diffusion | CO [mitochondria_0] <=> CO [cytosol_0] | several | - | unknown gene | -
CO transporter via diffusion | CO [vacuole_0] <=> CO [cytosol_0] | several | - | unknown gene | -
CO transporter via diffusion | CO [peroxisome_0] <=> CO [cytosol_0] | several | - | unknown gene | -
H2CO3 transport | H2CO3 [stroma_0] <=> H2CO3 [cytosol_0] | several | - | unknown gene | -
H2CO3 transport | H2CO3 [mitochondria_0] <=> H2CO3 [cytosol_0] | several | - | unknown gene | -
H2CO3 transport | H2CO3 [vacuole_0] <=> H2CO3 [cytosol_0] | several | - | unknown gene | -
H2CO3 transport | H2CO3 [peroxisome_0] <=> H2CO3 [cytosol_0] | several | - | unknown gene | -
CoA transporter | CoA [stroma_0] <=> CoA [cytosol_0] | several | - | unknown gene | -
CoA transporter | CoA [mitochondria_0] <=> CoA [cytosol_0] | several | - | unknown gene | -
Nicotinamide transport d0 | Nicotinamide [stroma_0] <=> Nicotinamide [cytosol_0] | several | - | unknown gene | -
Nicotinamide transport m0 | Nicotinamide [mitochondria_0] <=> Nicotinamide [cytosol_0] | several | - | unknown gene | -
EX_akg_e | 2-Oxoglutarate [stroma_0] <=> 2-Oxoglutarate [cytosol_0] | several | - | unknown gene | -
EX_akg_e | 2-Oxoglutarate [mitochondria_0] <=> 2-Oxoglutarate [cytosol_0] | several | - | unknown gene | -
EX_akg_e | 2-Oxoglutarate [peroxisome_0] <=> 2-Oxoglutarate [cytosol_0] | several | - | unknown gene | -
EX_succ_e | Succinate [stroma_0] <=> Succinate [cytosol_0] | several | - | unknown gene | -
EX_succ_e | Succinate [mitochondria_0] <=> Succinate [cytosol_0] | several | - | unknown gene | -
EX_succ_e | Succinate [peroxisome_0] <=> Succinate [cytosol_0] | several | - | unknown gene | -
EX_fum_e | Fumarate [stroma_0] <=> Fumarate [cytosol_0] | several | - | unknown gene | -
EX_fum_e | Fumarate [mitochondria_0] <=> Fumarate [cytosol_0] | several | - | unknown gene | -
EX_fum_e | Fumarate [peroxisome_0] <=> Fumarate [cytosol_0] | several | - | unknown gene | -
transport of glycolate [cytosol-extraorganism](passive) | Glycolate [stroma_0] <=> Glycolate [cytosol_0] | several | - | unknown gene | -
transport of glycolate [cytosol-extraorganism](passive) | Glycolate [mitochondria_0] <=> Glycolate [cytosol_0] | several | - | unknown gene | -
transport of glycolate [cytosol-extraorganism](passive) | Glycolate [peroxisome_0] <=> Glycolate [cytosol_0] | several | - | unknown gene | -
acetyl-CoA transport, nuclear | Acetyl-CoA [stroma_0] <=> Acetyl-CoA [cytosol_0] | several | - | unknown gene | -
acetyl-CoA transport, nuclear | Acetyl-CoA [mitochondria_0] <=> Acetyl-CoA [cytosol_0] | several | - | unknown gene | -
farnesyl diphosphate transport (mitochondrial) | Farnesyldiphosphate [stroma_0] <=> Farnesyldiphosphate [cytosol_0] | several | - | unknown gene | -
NADP transporter | NADP [stroma_0] <=> NADP [cytosol_0] | several | - | unknown gene | -
NADP transporter | NADP [mitochondria_0] <=> NADP [cytosol_0] | several | - | unknown gene | -
NAD plus transport Peroxisomal membrane d0 | NAD [stroma_0] <=> NAD [cytosol_0] | several | - | unknown gene | -
NAD plus transport Peroxisomal membrane m0 | NAD [mitochondria_0] <=> NAD [cytosol_0] | several | - | unknown gene | -
Oxaloacetate transport | Oxaloacetate [stroma_0] <=> Oxaloacetate [cytosol_0] | several | - | unknown gene | -
Oxaloacetate transport | Oxaloacetate [mitochondria_0] <=> Oxaloacetate [cytosol_0] | several | - | unknown gene | -
Oxaloacetate transport | Oxaloacetate [peroxisome_0] <=> Oxaloacetate [cytosol_0] | several | - | unknown gene | -
NADH dehydrogenase (ubiquinone-8 & 4 protons) | NADH [mitochondria_0] + 5 H+ [mitochondria_0] + Ubiquinone-8 [mitochondria_0] => NAD [mitochondria_0] + 4 H+ [mitochondria_IMMem_0] + Ubiquinol-8 [mitochondria_0] | several | 1.6.5.3 | 55768.m000059 or (42816.m000015 or 56774.m000019) or 27955.m000378 or 30073.m002243 or 29904.m003021 or 30128.m008708 or 30169.m006580 or 30131.m007162 or 29726.m003961 or 29637.m000728 or 28207.m000106 or 30170.m014328 or 30063.m001406 or 29780.m001370 or 29904.m002960 or 30131.m007134 or 29929.m004691 or 29883.m001989 or 29579.m000199 or 48739.m000082 or 53582.m000022 or 29661.m000927 or 29986.m001611 or 30073.m002250 or 29794.m003343 or 30190.m010898 | -
deoxyadenosine transport | 5'-Deoxyadenosine [stroma_0] <=> 5'-Deoxyadenosine [cytosol_0] | several | - | unknown gene | -
deoxyadenosine transport | 5'-Deoxyadenosine [mitochondria_0] <=> 5'-Deoxyadenosine [cytosol_0] | several | - | unknown gene | -
TRANS-RXNAVI-26408 | Oleate [stroma_0] <=> Oleate [cytosol_0] | several | - | unknown gene | -
EX_gln_L_e | L-Glutamine [stroma_0] <=> L-Glutamine [cytosol_0] | several | - | unknown gene | -
EX_gln_L_e | L-Glutamine [mitochondria_0] <=> L-Glutamine [cytosol_0] | several | - | unknown gene | -
EX_gln_L_e | L-Glutamine [peroxisome_0] <=> L-Glutamine [cytosol_0] | several | - | unknown gene | -
TRANS-RXN0-240.cp | BIOT [mitochondria_0] <=> BIOT [cytosol_0] | several | - | unknown gene | -
JM_Cre_737 | ATP [cytosol_0] + ADP [stroma_0] <=> ATP [stroma_0] + ADP [cytosol_0] | several | - | unknown gene | -
JM_Cre_737 | ATP [cytosol_0] + ADP [mitochondria_0] <=> ATP [mitochondria_0] + ADP [cytosol_0] | several | - | unknown gene | -
JM_Cre_737 | ATP [cytosol_0] + ADP [vacuole_0] <=> ATP [vacuole_0] + ADP [cytosol_0] | several | - | unknown gene | -
TRANS-RXNAVI-12503.ce | beta-D-Glucose 6-phosphate [stroma_0] <=> beta-D-Glucose 6-phosphate [cytosol_0] | several | - | unknown gene | -
ABC TRANSPORTER 1 | ATP [stroma_0] <=> ATP [cytosol_0] | several | - | unknown gene | -
ABC TRANSPORTER 1 | ATP [mitochondria_0] <=> ATP [cytosol_0] | several | - | unknown gene | -
ABC TRANSPORTER 1 | ATP [vacuole_0] <=> ATP [cytosol_0] | several | - | unknown gene | -
CTP transport via diffusion | CTP [stroma_0] <=> CTP [cytosol_0] | several | - | unknown gene | -
CTP transport via diffusion | CTP [mitochondria_0] <=> CTP [cytosol_0] | several | - | unknown gene | -
CTP transport via diffusion | CTP [vacuole_0] <=> CTP [cytosol_0] | several | - | unknown gene | -
TRANS-RXNAVI-26378 | UTP [stroma_0] <=> UTP [cytosol_0] | several | - | unknown gene | -
TRANS-RXNAVI-26378 | UTP [mitochondria_0] <=> UTP [cytosol_0] | several | - | unknown gene | -
TRANS-RXNAVI-26378 | UTP [vacuole_0] <=> UTP [cytosol_0] | several | - | unknown gene | -
PPI transport | PPi [stroma_0] <=> PPi [cytosol_0] | several | - | unknown gene | -
PPI transport | PPi [mitochondria_0] <=> PPi [cytosol_0] | several | - | unknown gene | -
PPI transport | PPi [vacuole_0] <=> PPi [cytosol_0] | several | - | unknown gene | -
PPI transport | PPi [peroxisome_0] <=> PPi [cytosol_0] | several | - | unknown gene | -
TRANS-RXNAVI-26920.ce | NADH [stroma_0] <=> NADH [cytosol_0] | several | - | unknown gene | -
TRANS-RXNAVI-26920.ce | NADH [mitochondria_0] <=> NADH [cytosol_0] | several | - | unknown gene | -
Ex16 | hn [extracellular_0] <=> hn [stroma_0] | several | - | unknown gene | -
AMP transport via diffusion | AMP [mitochondria_0] <=> AMP [cytosol_0] | several | - | unknown gene | -
JM_Cre_725 | Glyceraldehyde3-phosphate [stroma_0] <=> Glyceraldehyde3-phosphate [cytosol_0] | several | - | unknown gene | -
JM_Cre_725 | Glyceraldehyde3-phosphate [mitochondria_0] <=> Glyceraldehyde3-phosphate [cytosol_0] | several | - | unknown gene | -
JM_Cre_725 | Glyceraldehyde3-phosphate [peroxisome_0] <=> Glyceraldehyde3-phosphate [cytosol_0] | several | - | unknown gene | -
TCP8 | Glycerone-phosphate [stroma_0] <=> Glycerone-phosphate [cytosol_0] | several | - | unknown gene | -
TCP8 | Glycerone-phosphate [mitochondria_0] <=> Glycerone-phosphate [cytosol_0] | several | - | unknown gene | -
TCP8 | Glycerone-phosphate [peroxisome_0] <=> Glycerone-phosphate [cytosol_0] | several | - | unknown gene | -
TPT APE2 ACCLIMATION OF PHOTOSYNTHESIS TO ENVIRONMENT d0 | 3-Phosphoglycerate [stroma_0] <=> 3-Phosphoglycerate [cytosol_0] | several | - | unknown gene | -
TPT APE2 ACCLIMATION OF PHOTOSYNTHESIS TO ENVIRONMENT m0 | 3-Phosphoglycerate [mitochondria_0] <=> 3-Phosphoglycerate [cytosol_0] | several | - | unknown gene | -
TPT APE2 ACCLIMATION OF PHOTOSYNTHESIS TO ENVIRONMENT x0 | 3-Phosphoglycerate [peroxisome_0] <=> 3-Phosphoglycerate [cytosol_0] | several | - | unknown gene | -
AMP transport via diffusion | AMP [stroma_0] <=> AMP [cytosol_0] | several | - | unknown gene | -
10-Formyltetrahydrofolate transport via diffusion | 10-Formyltetrahydrofolate [stroma_0] <=> 10-Formyltetrahydrofolate [cytosol_0] | several | - | 29844.m003269 or 29634.m002064 | -
10-Formyltetrahydrofolate transport via diffusion | 10-Formyltetrahydrofolate [mitochondria_0] <=> 10-Formyltetrahydrofolate [cytosol_0] | several | - | 29844.m003269 or 29634.m002064 | -
10-Formyltetrahydrofolate transport via diffusion | 10-Formyltetrahydrofolate [vacuole_0] <=> 10-Formyltetrahydrofolate [cytosol_0] | several | - | 29844.m003269 or 29634.m002064 | -
d0 | Thiamine phosphate [stroma_0] <=> Thiamine phosphate [cytosol_0] | several | - | unknown gene | -
d0 | Pyridoxine phosphate [stroma_0] <=> Pyridoxine phosphate [cytosol_0] | several | - | unknown gene | -
m0 | Pyridoxine phosphate [mitochondria_0] <=> Pyridoxine phosphate [cytosol_0] | several | - | unknown gene | -
x0 | Pyridoxine phosphate [peroxisome_0] <=> Pyridoxine phosphate [cytosol_0] | several | - | unknown gene | -
D-glycerate transport via diffusion | Glycerate [stroma_0] <=> Glycerate [cytosol_0] | several | - | unknown gene | -
D-glycerate transport via diffusion | Glycerate [mitochondria_0] <=> Glycerate [cytosol_0] | several | - | unknown gene | -
D-glycerate transport via diffusion | Glycerate [peroxisome_0] <=> Glycerate [cytosol_0] | several | - | unknown gene | -
JM_Cre_685 | Chorismate [stroma_0] <=> Chorismate [cytosol_0] | several | - | unknown gene | -
JM_Cre_685 | Chorismate [mitochondria_0] <=> Chorismate [cytosol_0] | several | - | unknown gene | -
JM_Cre_685 | Chorismate [peroxisome_0] <=> Chorismate [cytosol_0] | several | - | unknown gene | -
d0 | 5-Formyltetrahydrofolate [stroma_0] <=> 5-Formyltetrahydrofolate [cytosol_0] | several | - | 29844.m003269 or 29634.m002064 | -
m0 | 5-Formyltetrahydrofolate [mitochondria_0] <=> 5-Formyltetrahydrofolate [cytosol_0] | several | - | 29844.m003269 or 29634.m002064 | -
v0 | 5-Formyltetrahydrofolate [vacuole_0] <=> 5-Formyltetrahydrofolate [cytosol_0] | several | - | 29844.m003269 or 29634.m002064 | -
d0 | NADPH [stroma_0] <=> NADPH [cytosol_0] | several | - | unknown gene | -
m0 | NADPH [mitochondria_0] <=> NADPH [cytosol_0] | several | - | unknown gene | -
dimethylallyl-diphosphate transport | DMAPP [stroma_0] <=> DMAPP [cytosol_0] | several | - | unknown gene | -
beta fructose 6 phosphate transport chloroplast d0 | 6-O-phosphonato-beta-D-fructofuranose [stroma_0] <=> 6-O-phosphonato-beta-D-fructofuranose [cytosol_0] | several | - | unknown gene | -
KAPA transport Peroxisomal membrane m0 | 8-Amino-7-oxononanoate [mitochondria_0] <=> 8-Amino-7-oxononanoate [cytosol_0] | several | - | unknown gene | -
KAPA transport Peroxisomal membrane x0 | 8-Amino-7-oxononanoate [peroxisome_0] <=> 8-Amino-7-oxononanoate [cytosol_0] | several | - | unknown gene | -
hydroxymethyldihydropterin transport Mitochondrial membrane m0 | 6-hydroxymethyl dihydropterin [mitochondria_0] <=> 6-hydroxymethyl dihydropterin [cytosol_0] | several | - | unknown gene | -
5-Methyltetrahydrofolate transport via diffusion | 5-Methyltetrahydrofolate [cytosol_0] <=> 5-Methyltetrahydrofolate [stroma_0] | several | - | 29844.m003269 or 29634.m002064 | -
5-Methyltetrahydrofolate transport via diffusion | 5-Methyltetrahydrofolate [cytosol_0] <=> 5-Methyltetrahydrofolate [mitochondria_0] | several | - | 29844.m003269 or 29634.m002064 | -
5-Methyltetrahydrofolate transport via diffusion | 5-Methyltetrahydrofolate [cytosol_0] <=> 5-Methyltetrahydrofolate [vacuole_0] | several | - | 29844.m003269 or 29634.m002064 | -
5,10-Methylenetetrahydrofolate transport, diffusion | 5-10-Methylenetetrahydrofolate [cytosol_0] <=> 5-10-Methylenetetrahydrofolate [stroma_0] | several | - | 29844.m003269 or 29634.m002064 | -
5,10-Methylenetetrahydrofolate transport, diffusion | 5-10-Methylenetetrahydrofolate [cytosol_0] <=> 5-10-Methylenetetrahydrofolate [mitochondria_0] | several | - | 29844.m003269 or 29634.m002064 | -
5,10-Methylenetetrahydrofolate transport, diffusion | 5-10-Methylenetetrahydrofolate [cytosol_0] <=> 5-10-Methylenetetrahydrofolate [vacuole_0] | several | - | 29844.m003269 or 29634.m002064 | -
5 10 Methylenyltetrahydrofolate Transport d0 | 5-10-Methenyltetrahydrofolate [cytosol_0] <=> 5-10-Methenyltetrahydrofolate [stroma_0] | several | - | 29844.m003269 or 29634.m002064 | -
5 10 Methylenyltetrahydrofolate Transport m0 | 5-10-Methenyltetrahydrofolate [cytosol_0] <=> 5-10-Methenyltetrahydrofolate [mitochondria_0] | several | - | 29844.m003269 or 29634.m002064 | -
5 10 Methylenyltetrahydrofolate Transport v0 | 5-10-Methenyltetrahydrofolate [cytosol_0] <=> 5-10-Methenyltetrahydrofolate [vacuole_0] | several | - | 29844.m003269 or 29634.m002064 | -
Hydrouracil Transport d0 | Hydrouracil [cytosol_0] <=> Hydrouracil [stroma_0] | several | - | unknown gene | -
S Adenosyl 4 methylthio 2 oxobutanoate Transport m0 | S-Adenosyl-4-methylthio-2-oxobutanoate [cytosol_0] <=> S-Adenosyl-4-methylthio-2-oxobutanoate [mitochondria_0] | several | - | unknown gene | -
Solanesyl diphosphate Transport d0 | Solanesyl diphosphate [cytosol_0] <=> Solanesyl diphosphate [stroma_0] | several | - | unknown gene | -
Solanesyl diphosphate Transport m0 | Solanesyl diphosphate [cytosol_0] <=> Solanesyl diphosphate [mitochondria_0] | several | - | unknown gene | -
Ubiquinone 9 Transport m0 | 2,3-dimethoxy-5-methyl-6-[(2E,6E,10E,14E,18E,22E,26E,30E)-3,7,11,15,19,23,27,31,35-nonamethylhexatriaconta-2,6,10,14,18,22,26,30,34-nonaen-1-yl]benzene-1,4-diol [cytosol_0] <=> 2,3-dimethoxy-5-methyl-6-[(2E,6E,10E,14E,18E,22E,26E,30E)-3,7,11,15,19,23,27,31,35-nonamethylhexatriaconta-2,6,10,14,18,22,26,30,34-nonaen-1-yl]benzene-1,4-diol [mitochondria_0] | several | - | unknown gene | -
Plastoquinone Transport d0 | Plastoquinol-9 [cytosol_0] <=> Plastoquinol-9 [stroma_0] | several | - | unknown gene | -
cytochrome-c reductase (ubiquinol8: 4 protons translocated) | 2 H+ [mitochondria_0] + 2 Cytochrome c3+ [mitochondria_0] + Ubiquinol-8 [mitochondria_0] <=> 4 H+ [mitochondria_IMMem_0] + 2 Cytochrome c2+ [mitochondria_0] + Ubiquinone-8 [mitochondria_0] | several | 1.10.2.2 | (29912.m005353 or 30146.m003490) or 29630.m000808 or (45011.m000028 or 44144.m000044) or (30131.m006970 or 30128.m008561) or 29576.m000235 or 29848.m004671 or 29945.m000087 or (30190.m010975 or 29841.m002789) | -
cytochrome c oxidase Complex IV | O2 [mitochondria_0] + 8 H+ [mitochondria_0] + 4 Cytochrome c2+ [mitochondria_0] => 2 H2O [mitochondria_0] + 4 H+ [mitochondria_IMMem_0] + 4 Cytochrome c3+ [mitochondria_0] | several | - | 58083.m000079 or 46574.m000081 or 29841.m002797 or 28830.m000228 or 29783.m000313 or (30076.m004656 or 29647.m002048 or 29933.m001407) | -

Subsystem: Transport